P3_A10 (Mvgnu/glyclact): Fatty Acid Degradation
Organism: an organism or community that the file does not name
4 reactions and 3 genes.
The model file names no subsystems; reactions are grouped by the subsystem or pathway that their identifiers have in BiGG, VMH, KEGG or MetaCyc, so a group may be only a fragment of its pathway.

1. Acyl-CoA dehydrogenase (butanoyl-CoA), EC 1.3.1.44, 1.3.1.9, 1.3.99.2
   Crotonoyl-CoA + H+ + NADH => Butanoyl-CoA + NAD+  (cytosol)
   Genes: HBJIPAMK_02104
   KEGG R01171; MetaNetX MNXR95305

2. Acyl-CoA dehydrogenase (hexanoyl-CoA), EC 1.3.1.44
   H+ + Trans-Hex-2-enoyl-CoA + NADH <=> Hexanoyl-CoA (n-C6:0CoA) + NAD+  (cytosol)
   MetaNetX MNXR95308

3. Fatty acid  CoA ligase  tetradecanoate
   ATP + CoA + Tetradecanoate (n-C14:0) => AMP + Diphosphate + Tetradecanoyl-CoA (n-C14:0CoA)  (cytosol)
   Genes: HBJIPAMK_01459
   MetaNetX MNXR99145

4. HBCH
   (S)-3-Hydroxybutanoyl-CoA + 4 H+ => Crotonyl-CoA + H2O  (cytosol)
   Genes: HBJIPAMK_02087

Genes: HBJIPAMK_02104, HBJIPAMK_01459, HBJIPAMK_02087